A KEGG organism pathway
Organism: Variovorax sp. PAMC28562 (Prokaryotes > Bacteria > Betaproteobacteria > Variovorax)
Derived from the reference map by orthology, which does not show that the pathway is active here.

Reaction sequence 1:
(1) Pyruvate + Thiamin diphosphate => 2-(alpha-Hydroxyethyl)thiamine diphosphate. Pyruvate + Thiamin diphosphate <=> 2-(alpha-Hydroxyethyl)thiamine diphosphate + CO2 (R00014, EC 1.2.4.1). Catalysed by pyruvate dehydrogenase E1 component: mdeB (H7F36_04755), aceE (H7F36_20340).
(2) 2-(alpha-Hydroxyethyl)thiamine diphosphate + Enzyme N6-(lipoyl)lysine <=> [Dihydrolipoyllysine-residue acetyltransferase] S-acetyldihydrolipoyllysine + Thiamin diphosphate (R03270, EC 1.2.4.1). Catalysed by pyruvate dehydrogenase E1 component: mdeB, aceE.
(3) [Dihydrolipoyllysine-residue acetyltransferase] S-acetyldihydrolipoyllysine => Acetyl-CoA + Enzyme N6-(dihydrolipoyl)lysine. Acetyl-CoA + Enzyme N6-(dihydrolipoyl)lysine <=> CoA + [Dihydrolipoyllysine-residue acetyltransferase] S-acetyldihydrolipoyllysine (R02569, EC 2.3.1.12). Catalysed by pyruvate dehydrogenase E2 component (dihydrolipoyllysine-residue acetyltransferase): aceF (H7F36_20335).
* Alternative to steps 1-3: Pyruvate => Acetyl-CoA. Pyruvate + CoA + NAD+ <=> Acetyl-CoA + CO2 + NADH + H+ (R00209, EC 1.2.1.104). Catalysed by pyruvate dehydrogenase E1 component: mdeB, aceE; dihydrolipoyl dehydrogenase: lpdA (H7F36_20265), lpdA (H7F36_20325); pyruvate dehydrogenase E2 component (dihydrolipoyllysine-residue acetyltransferase): aceF.
(4) Enzyme N6-(dihydrolipoyl)lysine <=> Enzyme N6-(lipoyl)lysine. Enzyme N6-(dihydrolipoyl)lysine + NAD+ <=> Enzyme N6-(lipoyl)lysine + NADH + H+ (R07618, EC 1.8.1.4). Catalysed by dihydrolipoyl dehydrogenase: lpdA.

Reaction sequence 2:
(1) Octanoyl-[acp] => [Lipoyl-carrier protein E2]-N6-octanoyl-L-lysine. Octanoyl-[acp] + Lipoyl-carrier protein E2 <=> [Lipoyl-carrier protein E2]-N6-octanoyl-L-lysine + Acyl-carrier protein (R12427, EC 2.3.1.181). Catalysed by lipoyl(octanoyl) transferase: lipB (H7F36_07015).
(2) [Lipoyl-carrier protein E2]-N6-octanoyl-L-lysine => Enzyme N6-(dihydrolipoyl)lysine. [Lipoyl-carrier protein E2]-N6-octanoyl-L-lysine + [Fe-S] cluster scaffold protein carrying a [4Fe-4S]2+ cluster + 2 S-Adenosyl-L-methionine + 2 Reduced [2Fe-2S] ferredoxin + 8 H+ <=> Enzyme N6-(dihydrolipoyl)lysine + [Fe-S] cluster scaffold protein + 2 Hydrogen sulfide + 4 Fe2+ + 2 L-Methionine + 2 5'-Deoxyadenosine + 2 Oxidized [2Fe-2S] ferredoxin (R12423, EC 2.8.1.8). Catalysed by lipoyl synthase: lipA (H7F36_07010).
(3) From the substrate of step 1: Octanoyl-[acp] => [Glycine cleavage system H]-N6-octanoyl-L-lysine. Octanoyl-[acp] + Glycine cleavage system H <=> [Glycine cleavage system H]-N6-octanoyl-L-lysine + Acyl-carrier protein (R12428, EC 2.3.1.181). Catalysed by lipoyl(octanoyl) transferase: lipB.
(4) [Glycine cleavage system H]-N6-octanoyl-L-lysine => Dihydrolipoylprotein. [Glycine cleavage system H]-N6-octanoyl-L-lysine + [Fe-S] cluster scaffold protein carrying a [4Fe-4S]2+ cluster + 2 S-Adenosyl-L-methionine + 2 Reduced [2Fe-2S] ferredoxin + 8 H+ <=> Dihydrolipoylprotein + [Fe-S] cluster scaffold protein + 2 Hydrogen sulfide + 4 Fe2+ + 2 L-Methionine + 2 5'-Deoxyadenosine + 2 Oxidized [2Fe-2S] ferredoxin (R12424, EC 2.8.1.8). Catalysed by lipoyl synthase: lipA.

Reaction sequence 3:
(1) Glycine + Lipoylprotein <=> [Protein]-S8-aminomethyldihydrolipoyllysine + CO2 (R03425, EC 1.4.4.2). Catalysed by glycine cleavage system P protein (glycine dehydrogenase): gcvP (H7F36_14695).
(2) [Protein]-S8-aminomethyldihydrolipoyllysine + Tetrahydrofolate <=> Dihydrolipoylprotein + 5,10-Methylenetetrahydrofolate + Ammonia (R04125, EC 2.1.2.10). Catalysed by glycine cleavage system T protein (aminomethyltransferase): gcvT (H7F36_14705).
(3) Dihydrolipoylprotein <=> Lipoylprotein. Dihydrolipoylprotein + NAD+ <=> Lipoylprotein + NADH + H+ (R03815, EC 1.8.1.4). Catalysed by dihydrolipoyl dehydrogenase: lpdA.
(4) From the substrate of step 2: Glycine + Tetrahydrofolate => Ammonia + 5,10-Methylenetetrahydrofolate. Glycine + Tetrahydrofolate + NAD+ <=> 5,10-Methylenetetrahydrofolate + Ammonia + CO2 + NADH + H+ (R01221, EC 1.4.1.27). Catalysed by glycine cleavage system P protein (glycine dehydrogenase): gcvP; dihydrolipoyl dehydrogenase: lpdA; glycine cleavage system T protein (aminomethyltransferase): gcvT; glycine cleavage system H protein: gcvH (H7F36_14700).

Further reactions:
* 2-Oxoglutarate + Thiamin diphosphate => 3-Carboxy-1-hydroxypropyl-ThPP. 2-Oxoglutarate + Thiamin diphosphate <=> 3-Carboxy-1-hydroxypropyl-ThPP + CO2 (R00621, EC 1.2.4.2). Catalysed by 2-oxoglutarate dehydrogenase E1 component: H7F36_20275.
* 3-Carboxy-1-hydroxypropyl-ThPP + Enzyme N6-(lipoyl)lysine <=> [Dihydrolipoyllysine-residue succinyltransferase] S-succinyldihydrolipoyllysine + Thiamin diphosphate (R03316, EC 1.2.4.2). Catalysed by 2-oxoglutarate dehydrogenase E1 component: H7F36_20275.
* [Dihydrolipoyllysine-residue succinyltransferase] S-glutaryldihydrolipoyllysine => Enzyme N6-(dihydrolipoyl)lysine + Glutaryl-CoA. Glutaryl-CoA + Enzyme N6-(dihydrolipoyl)lysine <=> CoA + [Dihydrolipoyllysine-residue succinyltransferase] S-glutaryldihydrolipoyllysine (R02571, EC 2.3.1.61). Catalysed by 2-oxoglutarate dehydrogenase E2 component (dihydrolipoamide succinyltransferase): odhB (H7F36_20270).
* [Dihydrolipoyllysine-residue succinyltransferase] S-succinyldihydrolipoyllysine => Succinyl-CoA + Enzyme N6-(dihydrolipoyl)lysine. Succinyl-CoA + Enzyme N6-(dihydrolipoyl)lysine <=> CoA + [Dihydrolipoyllysine-residue succinyltransferase] S-succinyldihydrolipoyllysine (R02570, EC 2.3.1.61). Catalysed by 2-oxoglutarate dehydrogenase E2 component (dihydrolipoamide succinyltransferase): odhB.

This pathway is Lipoic acid metabolism - Variovorax sp. PAMC28562.
KEGG pathway vax00785
Class: Metabolism > Metabolism of cofactors and vitamins

Modules complete in this genome:
* Glycine cleavage system (M00621)
* Pyruvate oxidation, pyruvate => acetyl-CoA (M00307)
* Lipoic acid biosynthesis, plants and bacteria, octanoyl-ACP => dihydrolipoyl-E2/H (M00881)
